Pathway: Sulfur metabolism - Pasteurella multocida subsp. multocida 3480
KEGG pathway pul00920
Organism: Pasteurella multocida subsp. multocida 3480 (Prokaryotes > Bacteria > other Gammaproteobacteria > Pasteurella)
Derived from the reference map by orthology, which does not show that the pathway is active here.
Class: Metabolism > Energy metabolism

Cysteine biosynthesis, serine => cysteine (module M00021, complete in this genome)
Step 1: L-Serine => O-Acetyl-L-serine. L-Serine + Acetyl-CoA <=> O-Acetyl-L-serine + CoA (R00586, EC 2.3.1.30). Catalysed by serine O-acetyltransferase: NT08PM_1744.
Step 2: O-Acetyl-L-serine + Hydrogen sulfide => L-Cysteine. O-Acetyl-L-serine + Hydrogen sulfide <=> L-Cysteine + Acetate (R00897, EC 2.5.1.47). Catalysed by cysteine synthase: NT08PM_2030.

Further reactions
3'-Phosphoadenylyl sulfate => Adenylyl sulfate. 3'-Phosphoadenylyl sulfate + H2O <=> Adenylyl sulfate + Orthophosphate (R00508, EC 3.1.3.7). Catalysed by 3'(2'), 5'-bisphosphate nucleotidase: NT08PM_1875.
O-Succinyl-L-homoserine + Hydrogen sulfide => Succinate + L-Homocysteine. O-Succinyl-L-homoserine + Hydrogen sulfide <=> L-Homocysteine + Succinate (R01288, EC 2.5.1.48). Catalysed by cystathionine gamma-synthase: NT08PM_0235.
Hydrogen sulfide => Polysulfide. n Hydrogen sulfide + n Quinone <=> Polysulfide + n Hydroquinone (R10152, EC 1.8.5.4). Catalysed by sulfide:quinone oxidoreductase: NT08PM_1796.
Dimethyl sulfoxide => Dimethyl sulfide. Dimethyl sulfide + Menaquinone + H2O <=> Dimethyl sulfoxide + Menaquinol (R09501, EC 1.8.5.3). Catalysed by anaerobic dimethyl sulfoxide reductase subunit A: NT08PM_1635; anaerobic dimethyl sulfoxide reductase subunit B: NT08PM_1634; anaerobic dimethyl sulfoxide reductase subunit C: NT08PM_1633.
Thiosulfate => Sulfite. Thiosulfate + Cyanide ion <=> Sulfite + Thiocyanate (R01931, EC 2.8.1.1). Catalysed by thiosulfate sulfurtransferase: NT08PM_1751.
Tetrathionate => Thiosulfate. Tetrathionate + 2 e- <=> 2 Thiosulfate (R10150). Catalysed by tetrathionate reductase subunit A: NT08PM_0550; tetrathionate reductase subunit B: NT08PM_0548; tetrathionate reductase subunit C: NT08PM_0549.
L-Homoserine => O-Succinyl-L-homoserine. Succinyl-CoA + L-Homoserine <=> CoA + O-Succinyl-L-homoserine (R01777, EC 2.3.1.46). Catalysed by homoserine O-acetyltransferase/O-succinyltransferase: NT08PM_0393.

Modules complete in this genome
Cysteine biosynthesis, serine => cysteine (M00021)
